Histidine metabolism in Streptococcus criceti
Subsystem of Streptococcus_criceti_MAG_01_testmultiplegenomes (TheMEMOLab/SalmonMicrobialGenomeAtlas_SMGA), a genome-scale metabolic model of Streptococcus criceti. It holds 11 reactions and 12 genes.

reaction | equation | compartment | EC | gene rule | PMID
ATP phosphoribosyltransferase | ATP + 5-Phospho-alpha-D-ribose 1-diphosphate → Diphosphate + 1-(5-Phosphoribosyl)-ATP | cytosol | 2.4.2.17 | Streptococcus_criceti_MAG_01__testmultiplegenomes.RAST.CDS.49 or Streptococcus_criceti_MAG_01__testmultiplegenomes.RAST.CDS.50 | -
phosphoribosyl-ATP pyrophosphatase | H2O + 1-(5-Phosphoribosyl)-ATP → H+ + Diphosphate + 1-(5-Phosphoribosyl)-AMP | cytosol | 3.6.1.31 | Streptococcus_criceti_MAG_01__testmultiplegenomes.RAST.CDS.796 | -
phosphoribosyl-AMP cyclohydrolase | H2O + 1-(5-Phosphoribosyl)-AMP → 1-(5-Phosphoribosyl)-5-[(5-phosphoribosylamino)methylideneamino]imidazole-4-carboxamide | cytosol | 3.5.4.19 | Streptococcus_criceti_MAG_01__testmultiplegenomes.RAST.CDS.58 | -
1-(5-phosphoribosyl)-5-[(5-phosphoribosylamino)methylideneamino)imidazole-4-carboxamide isomerase | 1-(5-Phosphoribosyl)-5-[(5-phosphoribosylamino)methylideneamino]imidazole-4-carboxamide ⇌ 5-[(5-phospho-1-deoxyribulos-1-ylamino)methylideneamino]-1-(5-phosphoribosyl)imidazole-4-carboxamide | cytosol | 5.3.1.16 | Streptococcus_criceti_MAG_01__testmultiplegenomes.RAST.CDS.56 | -
Imidazole-glycerol-3-phosphate synthase | L-glutamine + 5-[(5-phospho-1-deoxyribulos-1-ylamino)methylideneamino]-1-(5-phosphoribosyl)imidazole-4-carboxamide → 5-Amino-1-(5-Phospho-D-ribosyl)imidazole-4-carboxamide + D-erythro-1-(Imidazol-4-yl)glycerol 3-phosphate + L-glutamate + H+ | cytosol | 2.4.2.-, 4.1.3.-, 4.3.2. | Streptococcus_criceti_MAG_01__testmultiplegenomes.RAST.CDS.55 or Streptococcus_criceti_MAG_01__testmultiplegenomes.RAST.CDS.57 | -
imidazoleglycerol-phosphate dehydratase | D-erythro-1-(Imidazol-4-yl)glycerol 3-phosphate → H2O + 3-(Imidazol-4-yl)-2-oxopropyl phosphate | cytosol | 4.2.1.19 | Streptococcus_criceti_MAG_01__testmultiplegenomes.RAST.CDS.54 | -
Histidinol-phosphate aminotransferase (EC 2.6.1.9) | 2-Oxoglutarate + L-Histidinol phosphate ⇌ L-glutamate + 3-(Imidazol-4-yl)-2-oxopropyl phosphate | cytosol | 2.6.1.9 | Streptococcus_criceti_MAG_01__testmultiplegenomes.RAST.CDS.48 | -
histidinol-phosphatase | H2O + L-Histidinol phosphate → L-Histidinol + phosphate | cytosol | 3.1.3.15 | Streptococcus_criceti_MAG_01__testmultiplegenomes.RAST.CDS.82 | -
L-histidinol:NAD+ oxidoreductase | L-Histidinol + NAD+ ⇌ H+ + L-Histidinal + NADH | cytosol | - | Streptococcus_criceti_MAG_01__testmultiplegenomes.RAST.CDS.51 | -
L-histidinal:NAD+ oxidoreductase | H2O + L-Histidinal + NAD+ → 2 H+ + L-histidine + NADH | cytosol | - | Streptococcus_criceti_MAG_01__testmultiplegenomes.RAST.CDS.51 | -
iad[c] amidohydrolase | H2O + Indole-3-acetamide → indole-3-acetate + Ammonium | cytosol | - | Streptococcus_criceti_MAG_01__testmultiplegenomes.RAST.CDS.2356 | -